One subsystem of Path2Models BMID000000142800, a genome-scale metabolic model of Dehalobacter sp. CF: 1 reaction and 4 genes.
The model assigns no subsystems; reactions are grouped by the KEGG pathway of their KEGG reaction, so a group may be only a fragment of its pathway. Arrows are two-way because the pipeline did not curate directions.

- H(+) + malonyl-CoA(5-) + ADP + phosphate ⇌ acetyl-CoA(4-) + ATP + bicarbonate in the intracellular. Acetyl-CoA:carbon-dioxide ligase (ADP-forming) (EC 6.4.1.2), encoded by DCF50_p2715 or DCF50_p2716 or DCF50_p2717 or DCF50_p2719.

Subsystem: Aflatoxin biosynthesis